Glycine and Serine Metabolism in an organism or community that the file does not name
Subsystem of EhepatopenaeiTH1 (maureencarey/paradigm), a genome-scale metabolic model of an organism or community that the file does not name. It holds 4 reactions and 2 genes.
The model file names no subsystems; reactions are grouped by the subsystem or pathway that their identifiers have in BiGG, VMH, KEGG or MetaCyc, so a group may be only a fragment of its pathway.

- L-Serine + 5,6,7,8-Tetrahydrofolate → Glycine + H2O + 5,10-Methylenetetrahydrofolate in the cytoplasm. Glycine hydroxymethyltransferase, reversible (EC 2.1.2.1), encoded by EHP00_1097-t39_1-p1. Rhea 15483, 15481; KEGG R00945; MetaNetX MNXR100142.
- Nicotinamide adenine dinucleotide phosphate + L-Serine → 2-Aminomalonate semialdehyde + H+ + Nicotinamide adenine dinucleotide phosphate - reduced in the cytoplasm. L-serine dehydrogenase (EC 1.1.1.276), encoded by EHP00_254-t39_1-p1. Rhea 21598, 21596; KEGG R06126; MetaNetX MNXR101242.
- 3-Phospho-D-glycerate + Nicotinamide adenine dinucleotide → 3-Phosphohydroxypyruvate + H+ + Nicotinamide adenine dinucleotide - reduced in the cytoplasm. Phosphoglycerate dehydrogenase (EC 1.1.1.95), no gene assigned. Rhea 12643, 12644; KEGG R01513; MetaNetX MNXR102527.
- 3-Phosphohydroxypyruvate + L-Glutamate → 2-Oxoglutarate + O-Phospho-L-serine in the cytoplasm. Phosphoserine transaminase (EC 2.6.1.52), no gene assigned. Rhea 14330, 14331; KEGG R04173; MetaNetX MNXR103225.